One subsystem of KBase model GCF_000092645.1, a genome-scale metabolic model of Thermobispora bispora DSM 43833: 19 reactions and 19 genes.
The model file names no subsystems; reactions are grouped by the subsystem or pathway that their identifiers have in BiGG, VMH, KEGG or MetaCyc, so a group may be only a fragment of its pathway.

1. L-arogenate:NADP+ oxidoreductase, EC 1.3.1.78, 1.3.1.79
   NADP + Pretyrosine -> NADPH + CO2 + L-Tyrosine  (cytosol)
   Genes: TBIS_RS07460

2. ATP:shikimate 3-phosphotransferase, EC 2.7.1.71
   ATP + Shikimate <-> ADP + H+ + 3-phosphoshikimate  (cytosol)
   Genes: TBIS_RS13590 and TBIS_RS10950

3. Phosphoenolpyruvate:3-phosphoshikimate 5-O-(1-carboxyvinyl)-transferase, EC 2.5.1.19
   Phosphoenolpyruvate + 3-phosphoshikimate <-> Phosphate + 5-O--1-Carboxyvinyl-3-phosphoshikimate  (cytosol)
   Genes: TBIS_RS14505

4. 5-O-(1-Carboxyvinyl)-3-phosphoshikimate phosphate-lyase (chorismate-forming), EC 4.2.3.5
   5-O--1-Carboxyvinyl-3-phosphoshikimate -> Phosphate + Chorismate  (cytosol)
   Genes: TBIS_RS10955

5. Chorismate pyruvate-lyase (amino-accepting), EC 4.1.3.27
   L-Glutamine + Chorismate -> Pyruvate + L-Glutamate + H+ + Anthranilate  (cytosol)
   Genes: TBIS_RS08400

6. N-(5-Phospho-D-ribosyl)anthranilate:pyrophosphate phosphoribosyl-transferase, EC 2.4.2.18
   Anthranilate + PRPP -> PPi + H+ + N-5-phosphoribosyl-anthranilate  (cytosol)
   Genes: TBIS_RS06500

7. N-(5-Phospho-beta-D-ribosyl)anthranilate ketol-isomerase, EC 5.3.1.24
   N-5-phosphoribosyl-anthranilate -> 1-(2-carboxyphenylamino)-1-deoxyribulose 5-phosphate  (cytosol)

8. 1-(2-Carboxyphenylamino)-1-deoxy-D-ribulose-5-phosphate carboxy-lyase(cyclizing), EC 4.1.1.48
   H+ + 1-(2-carboxyphenylamino)-1-deoxyribulose 5-phosphate -> H2O + CO2 + Indoleglycerol phosphate  (cytosol)
   Genes: TBIS_RS07245

9. (1S,2R)-1-C-(indol-3-yl)glycerol 3-phosphate D-glyceraldehyde-3-phosphate-lyase, EC 4.1.2.8, 4.2.1.20
   Indoleglycerol phosphate <-> Glyceraldehyde3-phosphate + indol  (cytosol)
   Genes: TBIS_RS07250 and TBIS_RS07255

10. L-serine hydro-lyase (adding indole; L-tryptophan-forming), EC 4.2.1.122, 4.2.1.20
   L-Serine + indol -> H2O + L-Tryptophan  (cytosol)
   Genes: TBIS_RS07250 and TBIS_RS07255

11. Chorismate pyruvatemutase, EC 5.4.99.5
   Chorismate -> Prephenate  (cytosol)
   Genes: TBIS_RS07455

12. prephenate hydro-lyase (decarboxylating; phenylpyruvate-forming), EC 4.2.1.51, 4.2.1.91
   H+ + Prephenate -> H2O + CO2 + Phenylpyruvate  (cytosol)
   Genes: TBIS_RS00380

13. L-arogenate:2-oxoglutarate aminotransferase, EC 2.6.1.57, 2.6.1.78
   Oxaloacetate + Pretyrosine <-> L-Aspartate + Prephenate  (cytosol)
   Genes: TBIS_RS00845

14. chorismate pyruvate-lyase (amino-accepting; anthranilate-forming), EC 4.1.3.27
   NH3 + Chorismate -> H2O + Pyruvate + H+ + Anthranilate  (cytosol)
   Genes: TBIS_RS08400

15. Shikimate:NADP+ 3-oxidoreductase, EC 1.1.1.25, 1.1.1.282
   NADP + Shikimate <-> NADPH + H+ + 3-Dehydroshikimate  (cytosol)
   Genes: TBIS_RS10120

16. Phosphoenolpyruvate:D-erythrose-4-phosphate C-(1-carboxyvinyl)transferase (phosphate hydrolysing, 2-carboxy-2-oxoethyl-forming), EC 2.5.1.54, 4.1.2.15
   H2O + Phosphoenolpyruvate + D-Erythrose4-phosphate -> Phosphate + DAHP  (cytosol)
   Genes: TBIS_RS06650 and TBIS_RS07130 and TBIS_RS09410

17. 2-Dehydro-3-deoxy-D-arabino-heptonate 7-phosphate phosphate-lyase (cyclyzing), EC 4.2.3.4
   DAHP -> Phosphate + 5-Dehydroquinate  (cytosol)
   Genes: TBIS_RS10945

18. 3-Dehydroquinate hydro-lyase, EC 4.2.1.10
   5-Dehydroquinate -> H2O + 3-Dehydroshikimate  (cytosol)
   Genes: TBIS_RS10940

19. L-arogenate:NAD+ oxidoreductase, EC 1.3.1.43, 1.3.1.79
   NAD + Pretyrosine -> NADH + CO2 + L-Tyrosine  (cytosol)
   Genes: TBIS_RS07460

Subsystem: Phenylalanine, tyrosine and tryptophan biosynthesis